Pathway: Nucleotide metabolism - Piscinibacterium candidicorallinum
KEGG pathway pcaz01232
Organism: Piscinibacterium candidicorallinum (Prokaryotes > Bacteria > Betaproteobacteria > Piscinibacterium)
Genes are placed on KEGG's reference pathway by orthology. The organism may not use every step.
Only part of this genome's gene assignments is listed here.
Class: Pathway map

Guanine ribonucleotide biosynthesis, IMP => GDP,GTP (module M00050, complete in this genome):
1. IMP => Xanthosine 5'-phosphate. IMP + NAD+ + H2O <=> Xanthosine 5'-phosphate + NADH + H+ (R01130, EC 1.1.1.205). Catalysed by IMP dehydrogenase: guaB (ACMDW7_07715).
2. Xanthosine 5'-phosphate => GMP. ATP + Xanthosine 5'-phosphate + Ammonia <=> AMP + Diphosphate + GMP (R01230, EC 6.3.5.2). Catalysed by GMP synthase (glutamine-hydrolysing): guaA (ACMDW7_07725). Alternatively: ATP + Xanthosine 5'-phosphate + L-Glutamine + H2O <=> AMP + Diphosphate + GMP + L-Glutamate (R01231, EC 6.3.5.2). Catalysed by GMP synthase (glutamine-hydrolysing): guaA.
3. GMP <=> GDP. ATP + GMP <=> ADP + GDP (R00332, EC 2.7.4.8). Catalysed by guanylate kinase: gmk (ACMDW7_06645).
4. GDP <=> GTP. ATP + GDP <=> ADP + GTP (R00330, EC 2.7.4.6). Catalysed by nucleoside-diphosphate kinase: ndk (ACMDW7_09380).

Pyrimidine deoxyribonucleotide biosynthesis, UDP => dTTP (module M00938, complete in this genome):
1. UDP <=> dUDP. Reaction R02018.
2. dUDP <=> dUTP. ATP + dUDP <=> ADP + dUTP (R02331, EC 2.7.4.6). Catalysed by nucleoside-diphosphate kinase: ndk.
3. dUTP => dUMP. dUTP + H2O <=> dUMP + Diphosphate (R02100, EC 3.6.1.23). Catalysed by dUTP diphosphatase: dut (ACMDW7_05485).
4. dUMP => dTMP. Reaction R02101 or R06613.
5. dTMP => dTDP. ATP + dTMP <=> ADP + dTDP (R02094, EC 2.7.4.9). Catalysed by dTMP kinase: tmk (ACMDW7_08320).
6. dTDP <=> dTTP. ATP + dTDP <=> ADP + dTTP (R02093, EC 2.7.4.6). Catalysed by nucleoside-diphosphate kinase: ndk.

Adenine ribonucleotide biosynthesis, IMP => ADP,ATP (module M00049, complete in this genome):
1. IMP => N6-(1,2-Dicarboxyethyl)-AMP. Reaction R01135.
2. N6-(1,2-Dicarboxyethyl)-AMP => AMP. N6-(1,2-Dicarboxyethyl)-AMP <=> Fumarate + AMP (R01083, EC 4.3.2.2). Catalysed by adenylosuccinate lyase: purB (ACMDW7_05090).
3. AMP <=> ADP. ATP + AMP <=> 2 ADP (R00127, EC 2.7.4.3). Catalysed by adenylate kinase: adk (ACMDW7_05570).
4. ADP <=> ATP. ATP + NDP <=> ADP + Nucleoside triphosphate (R00331, EC 2.7.4.6). Catalysed by nucleoside-diphosphate kinase: ndk.

Deoxyribonucleotide biosynthesis, ADP/GDP/CDP/UDP => dATP/dGTP/dCTP/dUTP (module M00053, partly present):
1. ADP => dADP. Reaction R02017.
2. dADP <=> dATP. ATP + dADP <=> ADP + dATP (R01137, EC 2.7.4.6). Catalysed by nucleoside-diphosphate kinase: ndk.
3. New starting compound: GDP => dGDP. Reaction R02019.
4. dGDP <=> dGTP. ATP + dGDP <=> ADP + dGTP (R01857, EC 2.7.4.6). Catalysed by nucleoside-diphosphate kinase: ndk.
5. New starting compound: CDP => dCDP. Reaction R02024.
6. dCDP <=> dCTP. ATP + dCDP <=> ADP + dCTP (R02326, EC 2.7.4.6). Catalysed by nucleoside-diphosphate kinase: ndk.
7. New starting compound: UDP <=> dUDP. Reaction R02018.
8. dUDP <=> dUTP. Reaction R02331 (ndk), as in step 2 of module M00938.

Adenine ribonucleotide degradation, AMP => Urate (module M00958, partly present):
1. AMP => IMP. Reaction R00181.
2. IMP => Inosine. IMP + H2O <=> Inosine + Orthophosphate (R01126, EC 3.1.3.5). Catalysed by 5'/3'-nucleotidase: surE (ACMDW7_07205).
3. From the substrate of step 1: AMP => Adenosine. AMP + H2O <=> Adenosine + Orthophosphate (R00183, EC 3.1.3.5). Catalysed by 5'/3'-nucleotidase: surE.
4. Adenosine => Inosine. Adenosine + H2O <=> Inosine + Ammonia (R01560, EC 3.5.4.4). Catalysed by purine-nucleoside/S-methyl-5'-thioadenosine phosphorylase / adenosine deaminase: pgeF (ACMDW7_09080).
5. Inosine <=> Hypoxanthine. Inosine + Orthophosphate <=> Hypoxanthine + alpha-D-Ribose 1-phosphate (R01863, EC 2.4.2.1). Catalysed by purine-nucleoside/S-methyl-5'-thioadenosine phosphorylase / adenosine deaminase: pgeF.
6. Hypoxanthine => Xanthine. Reaction R01768 or R01769.
7. Xanthine => Urate. Reaction R02103 or R02107.

Pyrimidine ribonucleotide biosynthesis, UMP => UDP/UTP,CDP/CTP (module M00052, partly present):
1. UMP <=> UDP. ATP + UMP <=> ADP + UDP (R00158, EC 2.7.4.22). Catalysed by uridylate kinase: pyrH (ACMDW7_08660).
2. UDP <=> UTP. ATP + UDP <=> ADP + UTP (R00156, EC 2.7.4.6). Catalysed by nucleoside-diphosphate kinase: ndk.
3. UTP => CTP. Reaction R00571 or R00573.
4. CTP <=> CDP. ATP + CDP <=> ADP + CTP (R00570, EC 2.7.4.6). Catalysed by nucleoside-diphosphate kinase: ndk.

Guanine ribonucleotide degradation, GMP => Urate (module M00959, partly present):
1. GMP => Guanosine. GMP + H2O <=> Guanosine + Orthophosphate (R01227, EC 3.1.3.5). Catalysed by 5'/3'-nucleotidase: surE.
2. Guanosine <=> Guanine. Guanosine + Orthophosphate <=> Guanine + alpha-D-Ribose 1-phosphate (R02147, EC 2.4.2.1). Catalysed by purine-nucleoside/S-methyl-5'-thioadenosine phosphorylase / adenosine deaminase: pgeF.
3. Guanine => Xanthine. Reaction R01676.
4. Xanthine => Urate. Reaction R02103 or R02107.

Further reactions:
dGMP => Deoxyguanosine. dGMP + H2O <=> Deoxyguanosine + Orthophosphate (R01968, EC 3.1.3.5). Catalysed by 5'/3'-nucleotidase: surE.
dGMP <=> dGDP. ATP + dGMP <=> ADP + dGDP (R02090, EC 2.7.4.8). Catalysed by guanylate kinase: gmk.
Uracil => UMP. UMP + Diphosphate <=> Uracil + 5-Phospho-alpha-D-ribose 1-diphosphate (R00966, EC 2.4.2.9). Catalysed by pyrimidine operon attenuation protein / uracil phosphoribosyltransferase: pyrR (ACMDW7_04295).
UMP => Uridine. UMP + H2O <=> Uridine + Orthophosphate (R00963, EC 3.1.3.5). Catalysed by 5'/3'-nucleotidase: surE.
CMP => Cytidine. CMP + H2O <=> Cytidine + Orthophosphate (R00511, EC 3.1.3.5). Catalysed by 5'/3'-nucleotidase: surE.
dUMP => dUDP. ATP + dUMP <=> ADP + dUDP (R02098, EC 2.7.4.9). Catalysed by dTMP kinase: tmk.
dUMP => Deoxyuridine. dUMP + H2O <=> Deoxyuridine + Orthophosphate (R02102, EC 3.1.3.5). Catalysed by 5'/3'-nucleotidase: surE.
dCMP => Deoxycytidine. dCMP + H2O <=> Deoxycytidine + Orthophosphate (R01664, EC 3.1.3.5). Catalysed by 5'/3'-nucleotidase: surE.
dCTP => dUTP. dCTP + H2O <=> dUTP + Ammonia (R02325, EC 3.5.4.13). Catalysed by dCTP deaminase: dcd (ACMDW7_13825).
dTMP => Thymidine. dTMP + H2O <=> Thymidine + Orthophosphate (R01569, EC 3.1.3.5). Catalysed by 5'/3'-nucleotidase: surE.
Adenosine <=> Adenine. Adenosine + Orthophosphate <=> Adenine + alpha-D-Ribose 1-phosphate (R01561, EC 2.4.2.1). Catalysed by purine-nucleoside/S-methyl-5'-thioadenosine phosphorylase / adenosine deaminase: pgeF.
Xanthosine 5'-phosphate => Xanthosine. Xanthosine 5'-phosphate + H2O <=> Xanthosine + Orthophosphate (R02719, EC 3.1.3.5). Catalysed by 5'/3'-nucleotidase: surE.
XTP => Xanthosine 5'-phosphate. XTP + H2O <=> Xanthosine 5'-phosphate + Diphosphate (R02720, EC 3.6.1.66). Catalysed by XTP/dITP diphosphohydrolase: rdgB (ACMDW7_06670).
dIDP <=> dITP. ATP + dIDP <=> ADP + dITP (R03530, EC 2.7.4.6). Catalysed by nucleoside-diphosphate kinase: ndk.
dITP => 2'-Deoxyinosine 5'-phosphate. dITP + H2O <=> 2'-Deoxyinosine 5'-phosphate + Diphosphate (R03531, EC 3.6.1.66). Catalysed by XTP/dITP diphosphohydrolase: rdgB.
2'-Deoxyinosine 5'-phosphate => Deoxyinosine. 2'-Deoxyinosine 5'-phosphate + H2O <=> Deoxyinosine + Orthophosphate (R12958, EC 3.1.3.5). Catalysed by 5'/3'-nucleotidase: surE.
IDP <=> ITP. ATP + IDP <=> ADP + ITP (R00722, EC 2.7.4.6). Catalysed by nucleoside-diphosphate kinase: ndk.
dAMP <=> dADP. ATP + dAMP <=> ADP + dADP (R01547, EC 2.7.4.3). Catalysed by adenylate kinase: adk.
dAMP => Deoxyadenosine. dAMP + H2O <=> Deoxyadenosine + Orthophosphate (R02088, EC 3.1.3.5). Catalysed by 5'/3'-nucleotidase: surE.

Modules complete in this genome:
Adenine ribonucleotide biosynthesis, IMP => ADP,ATP (M00049)
Guanine ribonucleotide biosynthesis, IMP => GDP,GTP (M00050)
Pyrimidine deoxyribonucleotide biosynthesis, UDP => dTTP (M00938)
